One subsystem of 1948775.0 (lanl/friendlyNets), a genome-scale metabolic model of Patescibacteria group bacterium UBA1441: 3 reactions and 1 gene.
The model file names no subsystems; reactions are grouped by the subsystem or pathway that their identifiers have in BiGG, VMH, KEGG or MetaCyc, so a group may be only a fragment of its pathway.

reaction | equation | compartment | EC | gene rule | PMID
adenosine 3',5'-bisphosphate,sulfite:oxidized-thioredoxin oxidoreductase (3'-phosphoadenosine-5'-phosphosulfate -forming) | 3-phosphoadenylylsulfate + trdrd → Sulfite + Adenosine 3-5-bisphosphate + H+ + trdox | cytosol | 1.8.4.8 | MDA3840139.1 | -
hydrogen-sulfide:flavocytochrome c oxidoreductase | 2 Cytochrome c3+ + H2S → S + H+ + 2 Cytochrome c2+ | cytosol | 1.8.2.3 | - | -
rxn40040_c0 | 5 H2O + 8 Cytochrome c3+ + H2S2O3 → 2 Sulfate + 11 H+ + 8 Cytochrome c2+ | cytosol | - | - | -

Subsystem: Sulfur metabolism